Pantothenate and CoA biosynthesis in Campylobacter jejuni subsp. jejuni
Subsystem of 32022.895 (emmamglass/Bacterial_Pathogens_GENRE_Database), a genome-scale metabolic model of Campylobacter jejuni subsp. jejuni. It holds 13 reactions and 11 genes.
The model file names no subsystems; reactions are grouped by the subsystem or pathway that their identifiers have in BiGG, VMH, KEGG or MetaCyc, so a group may be only a fragment of its pathway.
The model names genes by KEGG entries, such as cje:Cj0574. These are probably homologs, not this organism's own genes.

- 2 Pyruvate + H+ -> ALCTT + CO2 in the cytosol. Acetolactate Synthase (EC 2.2.1.6), encoded by cje:Cj0574 or cje:Cj0575.
- NADPH + H+ + ALCTT <-> 2,3-Dihydroxy-isovalerate + NADP in the cytosol. 2,3-Dihydroxy-3-Methylbutanoate:Nadp+ Oxidoreductase (Isomerizing) (EC 1.1.1.86), encoded by cjj:CJJ81176_0660.
- 2,3-Dihydroxy-isovalerate -> H2O + 3-Methyl-2-oxobutanoate in the cytosol. 2,3-Dihydroxy-3-methylbutanoate hydro-lyase (EC 4.2.1.9), encoded by cji:CJSA_0013.
- H2O + 3-Methyl-2-oxobutanoate + 5-10-Methylenetetrahydrofolate <-> Tetrahydrofolate + 2-Dehydropantoate in the cytosol. 3-CH3-2-OXOBUTANOATE-OH-CH3-XFER-RXN (EC 2.1.2.11), encoded by cjn:ICDCCJ07001_272.
- NADP + Pantoate <-> 2-Dehydropantoate + NADPH + H+ in the cytosol. (R)-Pantoate:NADP+ 2-oxidoreductase (EC 1.1.1.169), encoded by sdz:Asd1617_00381.
- Pantetheine + ATP <-> Phosphopantetheine + ADP + H+ in the cytosol. ATP:pantothenate 4'-phosphotransferase (EC 2.7.1.33, 2.7.1.34), encoded by cjs:CJS3_0384.
- Phosphopantetheine + ATP -> Dephospho-CoA + PPi in the cytosol. Pantetheine-Phosphate Adenylyltransferase (EC 2.7.7.3), encoded by cje:Cj0767c.
- ATP + Dephospho-CoA -> ADP + CoA + H+ in the cytosol. Dephospho-Coa Kinase (EC 2.7.1.24), encoded by cjy:QZ67_01656.
- ATP + PAN <-> ADP + H+ + 4-phosphopantothenate in the cytosol. ATP:pantothenate 4'-phosphotransferase (EC 2.7.1.33), encoded by cjs:CJS3_0384.
- 4-phosphopantothenate + CTP + L-Cysteine -> CMP + PPi + 2 H+ + (R)-4'-Phosphopantothenoyl-L-cysteine in the cytosol. (R)-4'-Phosphopantothenate:L-Cysteine Ligase (EC 6.3.2.5), encoded by cjej:N564_00799.
- (R)-4'-Phosphopantothenoyl-L-cysteine + H+ -> CO2 + Phosphopantetheine in the cytosol. N-[(R)-4'-Phosphopantothenoyl]-L-cysteine carboxy-lyase (EC 4.1.1.36), encoded by cjej:N564_00799.
- N-Pantothenoylcysteine + ATP <-> ADP + H+ + (R)-4'-Phosphopantothenoyl-L-cysteine in the cytosol. ATP:pantothenate 4'-phosphotransferase (EC 2.7.1.33), encoded by cjs:CJS3_0384.
- apo-ACP + CoA <-> Adenosine 3-5-bisphosphate + ACP in the cytosol. CoA:apo-[acyl-carrier-protein] pantetheinephosphotransferase (EC 2.7.8.-, 2.7.8.7), encoded by cjj:CJJ81176_1408.